56425.4 (emmamglass/ProbioticsAndWomensHealth): Lysine biosynthesis
Organism: Mycobacterium bohemicum
11 reactions and 27 genes.
The model file names no subsystems; reactions are grouped by the subsystem or pathway that their identifiers have in BiGG, VMH, KEGG or MetaCyc, so a group may be only a fragment of its pathway.
Identifiers like mmal:CKJ54_06110 are KEGG genes, often of other species, which seem to stand in for this genome's matching genes.

1. N-Succinyl-LL-2,6-diaminoheptanedioate amidohydrolase, EC 3.5.1.18
   N-Succinyl-L-2,6-diaminopimelate + H2O ⇌ LL-2,6-Diaminopimelate + Succinate  (cytosol)
   Genes: mmal:CKJ54_06110 or smn:SMA_1759 or hgi:ABY42_18025

2. DAPE, EC 5.1.1.7
   LL-2,6-Diaminopimelate ⇌ meso-2,6-Diaminopimelate  (cytosol)
   Genes: mmal:CKJ54_16125

3. DAP-decarboxylase, EC 4.1.1.20
   meso-2,6-Diaminopimelate + H+ → L-Lysine + CO2  (cytosol)
   Genes: mmi:MMAR_4104 or alo:CRK58265 or odi:ODI_R2449 or mfj:MFLOJ_38450 or caer:CSV91_01285

4. N6-(L-1,3-Dicarboxypropyl)-L-Lysine:Nad+ Oxidoreductase (L-Lysine-Forming), EC 1.5.1.7
   Saccharopine + H2O + NAD ⇌ NADH + 2-Oxoglutarate + L-Lysine + H+  (cytosol)
   Genes: msm:MSMEG_4632

5. 2-Aminoadipic Aminotransferase, EC 2.6.1.39
   L-2-Aminoadipate + 2-Oxoglutarate ⇌ 2-Oxoadipate + L-Glutamate  (cytosol)
   Genes: mas:Mahau_2250 or dgi:Desgi_0526 or sus:Acid_0291 or sgb:WQO_12230 or dfg:B0537_08985

6. N-Succinyl-L-2,6-Diaminoheptanedioate:2-Oxoglutarate Amino-Transferase, EC 2.6.1.17
   N-Succinyl-L-2,6-diaminopimelate + 2-Oxoglutarate ⇌ N-Succinyl-L-2-amino-6-oxopimelate + L-Glutamate  (cytosol)
   Genes: crd:CRES_0728 or mcx:BN42_21583 or mfj:MFLOJ_44160

7. Succinyl-Coa:2,3,4,5-Tetrahydropyridine-2,6-Dicarboxylate N-Succinyltransferase, EC 2.3.1.117
   H2O + Succinyl-CoA + tetrahydrodipicolinate ⇌ N-Succinyl-L-2-amino-6-oxopimelate + CoA  (cytosol)
   Genes: slau:SLA_1436 or mchi:AN480_07300

8. Udp-N-Acetylmuramoyl-L-Alanyl-D-Glutamate:(L)-Meso-2,6-Diaminoheptanedioate Gamma-Ligase (Adp-Forming), EC 6.3.2.13
   UDP-N-acetylmuramoyl-L-alanyl-D-glutamate + ATP + meso-2,6-Diaminopimelate → UDP-N-acetylmuramoyl-L-alanyl-D-gamma-glutamyl-meso-2-6-diaminopimelate + ADP + Phosphate + H+  (cytosol)
   Genes: mit:OCO_22790

9. UDP-N-acetylmuramoyl-L-alanyl-D-glutamyl-meso-2,6-diaminopimeloyl-D-alanyl-D-alanine synthetase, EC 6.3.2.10, 6.3.2.15
   UDP-N-acetylmuramoyl-L-alanyl-D-gamma-glutamyl-meso-2-6-diaminopimelate + ATP + Ala-Ala ⇌ ADP + Phosphate + H+ + UDP-N-acetylmuramoyl-L-alanyl-D-glutamyl-6-carboxy-L-lysyl-D-alanyl- D-alanine  (cytosol)
   Genes: hmo:HM1_1592 or net:Neut_0908 or mit:OCO_22800 or halk:CUU95_12670

10. (S)-2,3,4,5-tetrahydropyridine-2,6-dicarboxylate:NAD(P)+ oxidoreductase, EC 1.3.1.26
   tetrahydrodipicolinate + NAD ⇌ Dihydrodipicolinate + NADH + H+  (cytosol)
   Genes: mav:MAV_3665 or mpa:MAP_2878c

11. (S)-2,3,4,5-tetrahydropyridine-2,6-dicarboxylate:NAD(P)+ oxidoreductase, EC 1.3.1.26
   NADP + tetrahydrodipicolinate ⇌ NADPH + H+ + Dihydrodipicolinate  (cytosol)
   Genes: mav:MAV_3665 or mpa:MAP_2878c

Genes: mas:Mahau_2250, dgi:Desgi_0526, sus:Acid_0291, sgb:WQO_12230, dfg:B0537_08985, mmi:MMAR_4104, alo:CRK58265, odi:ODI_R2449, mfj:MFLOJ_38450, caer:CSV91_01285, crd:CRES_0728, mcx:BN42_21583, mfj:MFLOJ_44160, mmal:CKJ54_06110, smn:SMA_1759, hgi:ABY42_18025, hmo:HM1_1592, net:Neut_0908, mit:OCO_22800, halk:CUU95_12670, mit:OCO_22790, mmal:CKJ54_16125, mav:MAV_3665, mpa:MAP_2878c, slau:SLA_1436, mchi:AN480_07300, msm:MSMEG_4632